One carbon pool by folate - Rhizobium sp. WYJ-E13
KEGG pathway rhiw00670
Organism: Rhizobium sp. WYJ-E13 (Prokaryotes > Bacteria > Alphaproteobacteria > Rhizobium)
Genes are placed on KEGG's reference pathway by orthology. The organism may not use every step.
Class: Metabolism > Metabolism of cofactors and vitamins

C1-unit interconversion, prokaryotes (module M00140, complete in this genome):
Step 1: Tetrahydrofolate <=> 5,10-Methylenetetrahydrofolate. 5,10-Methylenetetrahydrofolate + Glycine + H2O <=> Tetrahydrofolate + L-Serine (R00945, EC 2.1.2.1). Catalysed by glycine hydroxymethyltransferase: KQ933_04810.
Step 2: 5,10-Methylenetetrahydrofolate <=> 5,10-Methenyltetrahydrofolate. 5,10-Methylenetetrahydrofolate + NADP+ <=> 5,10-Methenyltetrahydrofolate + NADPH (R01220, EC 1.5.1.5). Catalysed by methylenetetrahydrofolate dehydrogenase (NADP+) / methenyltetrahydrofolate cyclohydrolase: folD (KQ933_01500), folD (KQ933_29520).
Step 3: 5,10-Methenyltetrahydrofolate <=> 10-Formyltetrahydrofolate. 5,10-Methenyltetrahydrofolate + H2O <=> 10-Formyltetrahydrofolate + H+ (R01655, EC 3.5.4.9). Catalysed by methylenetetrahydrofolate dehydrogenase (NADP+) / methenyltetrahydrofolate cyclohydrolase: folD.
Step 4: 10-Formyltetrahydrofolate <=> Tetrahydrofolate. Tetrahydrofolate + Formate + ATP <=> ADP + Orthophosphate + 10-Formyltetrahydrofolate (R00943, EC 6.3.4.3). Catalysed by formate--tetrahydrofolate ligase: KQ933_13825.

Betaine biosynthesis, choline => betaine (module M00555, complete in this genome):
Step 1: Choline => Betaine aldehyde. Choline + Acceptor <=> Betaine aldehyde + Reduced acceptor (R01025, EC 1.1.99.1). Catalysed by choline dehydrogenase: betA (KQ933_02890).
Step 2: Betaine aldehyde => Betaine. Betaine aldehyde + NAD+ + H2O <=> Betaine + NADH + 2 H+ (R02565, EC 1.2.1.8). Catalysed by betaine-aldehyde dehydrogenase: betB (KQ933_02895). Alternatively: Betaine aldehyde + NADP+ + H2O <=> Betaine + NADPH + 2 H+ (R02566, EC 1.2.1.8). Catalysed by betaine-aldehyde dehydrogenase: betB.

Methionine degradation (module M00035, partly present):
Step 1: L-Methionine => S-Adenosyl-L-methionine. Orthophosphate + Diphosphate + S-Adenosyl-L-methionine <=> ATP + L-Methionine + H2O (R00177, EC 2.5.1.6). Catalysed by S-adenosylmethionine synthetase: metK (KQ933_00075).
Step 2: S-Adenosyl-L-methionine => S-Adenosyl-L-homocysteine. Reaction R04858. No gene is listed for this step.
Step 3: S-Adenosyl-L-homocysteine => L-Homocysteine. S-Adenosyl-L-homocysteine + H2O <=> Adenosine + L-Homocysteine (R00192, EC 3.13.2.1). Catalysed by adenosylhomocysteinase: KQ933_01905, ahcY (KQ933_19720).
Step 4: L-Serine + L-Homocysteine => L-Cystathionine. Reaction R01290. No gene is listed for this step.

Further reactions:
* N,N-Dimethylglycine => Sarcosine. N,N-Dimethylglycine + Tetrahydrofolate + Electron-transferring flavoprotein <=> Sarcosine + 5,10-Methylenetetrahydrofolate + Reduced electron-transferring flavoprotein (R01565, EC 1.5.8.4). Catalysed by dimethylglycine dehydrogenase: KQ933_12030.
* 5-Methyltetrahydrofolate <=> Tetrahydrofolate. 5-Methyltetrahydrofolate + L-Homocysteine <=> Tetrahydrofolate + L-Methionine (R00946, EC 2.1.1.13). Catalysed by 5-methyltetrahydrofolate--homocysteine methyltransferase: metH (KQ933_12965).
* Tetrahydrofolate <=> 5,10-Methylenetetrahydrofolate. [Protein]-S8-aminomethyldihydrolipoyllysine + Tetrahydrofolate <=> Dihydrolipoylprotein + 5,10-Methylenetetrahydrofolate + Ammonia (R04125, EC 2.1.2.10). Catalysed by glycine cleavage system T protein (aminomethyltransferase): gcvT (KQ933_07725), KQ933_29485, KQ933_29515.
* 5,10-Methylenetetrahydrofolate <=> Dihydrofolate. dUMP + 5,10-Methylenetetrahydrofolate <=> Dihydrofolate + dTMP (R02101, EC 2.1.1.45). Catalysed by thymidylate synthase: KQ933_12370.
* Dihydrofolate <=> Tetrahydrofolate. Tetrahydrofolate + NAD+ <=> Dihydrofolate + NADH + H+ (R00936, EC 1.5.1.3). Catalysed by dihydrofolate reductase: KQ933_12365.
* Dihydrofolate <=> Tetrahydrofolate. Tetrahydrofolate + NADP+ <=> Dihydrofolate + NADPH + H+ (R00939, EC 1.5.1.3). Catalysed by dihydrofolate reductase: KQ933_12365.
* 5,10-Methylenetetrahydrofolate => 5-Methyltetrahydrofolate. 5-Methyltetrahydrofolate + NAD+ <=> 5,10-Methylenetetrahydrofolate + NADH + H+ (R07168, EC 1.5.1.54). Catalysed by methylenetetrahydrofolate reductase (NADH): metF (KQ933_12790), KQ933_15400.
* 5,10-Methenyltetrahydrofolate => Folinic acid. Folinic acid <=> 5,10-Methenyltetrahydrofolate + H2O (R02300, EC 2.1.2.10). Catalysed by glycine cleavage system T protein (aminomethyltransferase): gcvT, KQ933_29485, KQ933_29515.
* Folinic acid => 5,10-Methenyltetrahydrofolate. ATP + Folinic acid + H+ <=> ADP + Orthophosphate + 5,10-Methenyltetrahydrofolate (R02301, EC 6.3.3.2). Catalysed by 5-formyltetrahydrofolate cyclo-ligase: KQ933_16035.
* 5,10-Methenyltetrahydrofolate => Tetrahydrofolate. 5'-Phosphoribosylglycinamide + 5,10-Methenyltetrahydrofolate + H2O <=> 5'-Phosphoribosyl-N-formylglycinamide + Tetrahydrofolate (R04326, EC 2.1.2.2). Catalysed by phosphoribosylglycinamide formyltransferase 1: purN (KQ933_04680), KQ933_20965.
* 10-Formyltetrahydrofolate => Tetrahydrofolate. 10-Formyltetrahydrofolate + H2O <=> Formate + Tetrahydrofolate (R00944, EC 3.5.1.10). Catalysed by formyltetrahydrofolate deformylase: purU (KQ933_20920), purU (KQ933_29525).
* 10-Formyltetrahydrofolate <=> Tetrahydrofolate. 10-Formyltetrahydrofolate + 5'-Phosphoribosylglycinamide <=> Tetrahydrofolate + 5'-Phosphoribosyl-N-formylglycinamide (R04325, EC 2.1.2.2). Catalysed by phosphoribosylglycinamide formyltransferase 1: purN, KQ933_20965.
* 10-Formyltetrahydrofolate <=> Tetrahydrofolate. 10-Formyltetrahydrofolate + 1-(5'-Phosphoribosyl)-5-amino-4-imidazolecarboxamide <=> Tetrahydrofolate + 1-(5'-Phosphoribosyl)-5-formamido-4-imidazolecarboxamide (R04560, EC 2.1.2.3). Catalysed by phosphoribosylaminoimidazolecarboxamide formyltransferase / IMP cyclohydrolase: purH (KQ933_19465).
* Folate => Tetrahydrofolate. Tetrahydrofolate + 2 NAD+ <=> Folate + 2 NADH + 2 H+ (R00937, EC 1.5.1.3). Catalysed by dihydrofolate reductase: KQ933_12365.
* Folate => Tetrahydrofolate. Tetrahydrofolate + 2 NADP+ <=> Folate + 2 NADPH + 2 H+ (R00940, EC 1.5.1.3). Catalysed by dihydrofolate reductase: KQ933_12365.
* Folate <=> Dihydrofolate. Dihydrofolate + NAD+ <=> Folate + NADH + H+ (R02235, EC 1.5.1.3). Catalysed by dihydrofolate reductase: KQ933_12365.
* Folate <=> Dihydrofolate. Dihydrofolate + NADP+ <=> Folate + NADPH + H+ (R02236, EC 1.5.1.3). Catalysed by dihydrofolate reductase: KQ933_12365.

Other genes on the map:
* gcvP (KQ933_07735): (GenBank) aminomethyl-transferring glycine dehydrogenase [K00281; EC 1.4.4.2]
* lpdA (KQ933_06805): (GenBank) dihydrolipoyl dehydrogenase [K00382; EC 1.8.1.4]
* lpdA (KQ933_18255): (GenBank) dihydrolipoyl dehydrogenase [K00382; EC 1.8.1.4]
* lpdA (KQ933_24280): (GenBank) dihydrolipoyl dehydrogenase [K00382; EC 1.8.1.4]
* gcvH (KQ933_07730): (GenBank) glycine cleavage system protein GcvH [K02437]

Modules complete in this genome:
* C1-unit interconversion, prokaryotes (M00140)
* Betaine biosynthesis, choline => betaine (M00555)
* Glycine cleavage system (M00621)
